Glycerolipid metabolism in Virgibacillus massiliensis Vm 5
Subsystem of EMBL GEMs Virgibacillus massiliensis Vm 5, a genome-scale metabolic model of Virgibacillus massiliensis Vm 5. It holds 3 reactions and 8 genes.
The model file names no subsystems; reactions are grouped by the subsystem or pathway that their identifiers have in BiGG, VMH, KEGG or MetaCyc, so a group may be only a fragment of its pathway.

1. Alcohol dehydrogenase  glycerol  NADP, EC 1.1.1.72
   D-Glyceraldehyde + H+ + NADPH -> Glycerol + NADP+  (cytosol)
   Genes: WP_021291793.1 or WP_038243848.1

2. Dihydroxyacetone kinase, EC 2.7.1.29
   ATP + Dihydroxyacetone -> ADP + Dihydroxyacetone phosphate + H+  (cytosol)
   Genes: WP_021289032.1 or WP_038242865.1

3. D-Glyceraldehyde dehydrogenase, EC 1.2.1.3
   D-Glyceraldehyde + H2O + NAD+ -> (R)-Glycerate + 2 H+ + NADH  (cytosol)
   Genes: WP_021289135.1 or WP_021289152.1 or WP_021291187.1 or WP_038241577.1